Pseudomonas_aeruginosa_BLD14_SEED_model (liaochen1988/Source_code_for_Pseudomonas_Metabolomics_Paper): beta-Alanine metabolism
Organism: Pseudomonas aeruginosa
9 reactions and 28 genes.
The model file names no subsystems; reactions are grouped by the subsystem or pathway that their identifiers have in BiGG, VMH, KEGG or MetaCyc, so a group may be only a fragment of its pathway.

1. 3 Oxopropanoate NAD oxidoreductase decarboxylating CoA acetylating, EC 1.2.1.18, 1.2.1.27
   NAD + CoA + 3-Oxopropanoate ⇌ NADH + CO2 + Acetyl-CoA  (cytosol_0)
   Genes: fig|287.6640.peg.5025 or fig|287.6640.peg.1516

2. N-Acetyl-beta-alanine amidohydrolase, EC 3.5.1.21
   H2O + N-Acetyl-beta-alanine ⇌ Acetate + beta-Alanine  (cytosol_0)
   Genes: fig|287.6640.peg.1319

3. L-Alanine:3-oxopropanoate aminotransferase, EC 2.6.1.18
   L-Alanine + 3-Oxopropanoate ⇌ Pyruvate + beta-Alanine  (cytosol_0)
   Genes: fig|287.6640.peg.244 or fig|287.6640.peg.146 or fig|287.6640.peg.345 or fig|287.6640.peg.6341

4. 3 aminopropanal NAD oxidoreductase, EC 1.2.1.-, 1.2.1.19, 1.2.1.3
   NADH + 2 H+ + beta-Alanine ⇌ H2O + NAD + 3-Aminopropanal  (cytosol_0)
   Genes: fig|287.6640.peg.3480 or fig|287.6640.peg.6339 or fig|287.6640.peg.242 or fig|287.6640.peg.3631 or fig|287.6640.peg.1012 or fig|287.6640.peg.1584 or fig|287.6640.peg.832 or fig|287.6640.peg.427

5. Pantoate beta alanine ligase AMP forming, EC 6.3.2.1
   ATP + beta-Alanine + Pantoate → PPi + AMP + 2 H+ + PAN  (cytosol_0)
   Genes: fig|287.6640.peg.5632

6. rxn02261, EC 3.1.2.4
   CoA + 2 H+ + Hydracrylic acid ⇌ H2O + 3-Hydroxypropanoyl-CoA  (cytosol_0)
   Genes: fig|287.6640.peg.5028

7. 3-Hydroxypropionyl-CoA hydro-lyase, EC 4.2.1.116, 4.2.1.17
   3-Hydroxypropanoyl-CoA ⇌ H2O + Acrylyl-CoA  (cytosol_0)
   Genes: (fig|287.6640.peg.6182 or fig|287.6640.peg.2132 or fig|287.6640.peg.2533 or fig|287.6640.peg.5199 or fig|287.6640.peg.1662 or fig|287.6640.peg.4745 or fig|287.6640.peg.3993 or fig|287.6640.peg.2315) or fig|287.6640.peg.1908

8. beta alanyl CoA ammonia lyase acryloyl CoA forming, EC 4.3.1.6
   beta-Alanyl-CoA ⇌ NH3 + Acrylyl-CoA  (cytosol_0)
   Genes: fig|287.6640.peg.6260

9. L aspartate 1 carboxy lyase beta alanine forming, EC 4.1.1.11, 4.1.1.15
   L-Aspartate + H+ → CO2 + beta-Alanine  (cytosol_0)
   Genes: fig|287.6640.peg.5633